G_Glyoxylate metabolism;Pyruvate metabolism in an organism or community that the file does not name
Subsystem of haeplu (asaldivar93/haematococcus_lacustris), a genome-scale metabolic model of an organism or community that the file does not name. It holds 3 reactions.

1. malate synthase, chloroplast, EC 2.3.3.9
   Acetyl-CoA + Glyoxylate + H2O -> CoA + H+ + L-Malate  (chloroplast)
   Rhea 18181; MetaNetX MNXR101347

2. malate synthase, mitochondrial, EC 2.3.3.9
   Acetyl-CoA + Glyoxylate + H2O -> CoA + H+ + L-Malate  (mitochondrion)
   Rhea 18181; MetaNetX MNXR101347

3. malate synthase, glyoxysomal
   Acetyl-CoA + Glyoxylate + H2O -> CoA + H+ + L-Malate  (glyoxysome)